Arginine and proline metabolism in Clostridium beijerinckii
Subsystem of KBase model GCF_000833105.2, a genome-scale metabolic model of Clostridium beijerinckii. It holds 20 reactions and 19 genes.
The model file names no subsystems; reactions are grouped by the subsystem or pathway that their identifiers have in BiGG, VMH, KEGG or MetaCyc, so a group may be only a fragment of its pathway.

1. N2-Acetyl-L-ornithine:2-oxoglutarate aminotransferase, EC 2.6.1.11
   2-Oxoglutarate + N-Acetylornithine <=> L-Glutamate + 2-Acetamido-5-oxopentanoate  (cytosol)
   Genes: LF65_RS24625

2. ATP:L-glutamate 5-phosphotransferase, EC 2.7.2.11
   ATP + L-Glutamate <=> ADP + L-Glutamyl 5-phosphate  (cytosol)
   Genes: LF65_RS00120

3. L-glutamate-5-semialdehyde:NADP+ 5-oxidoreductase (phosphorylating), EC 1.2.1.41
   NADPH + H+ + L-Glutamyl 5-phosphate => NADP + Phosphate + L-Glutamate5-semialdehyde  (cytosol)
   Genes: LF65_RS00125

4. L-glutamate 5-semialdehyde dehydratase (spontaneous)
   L-Glutamate5-semialdehyde => H2O + H+ + 1-Pyrroline-5-carboxylate  (cytosol)

5. L-Proline:NADP+ 5-oxidoreductase, EC 1.5.1.2
   NADP + L-Proline <=> NADPH + 2 H+ + 1-Pyrroline-5-carboxylate  (cytosol)
   Genes: LF65_RS28160

6. L-Proline:NAD+ 5-oxidoreductase, EC 1.5.1.2
   NAD + L-Proline <=> NADH + 2 H+ + 1-Pyrroline-5-carboxylate  (cytosol)
   Genes: LF65_RS28160

7. Acetyl-CoA:L-glutamate N-acetyltransferase, EC 2.3.1.1
   Acetyl-CoA + L-Glutamate => CoA + H+ + N-Acetyl-L-glutamate  (cytosol)
   Genes: LF65_RS24615

8. N2-Acetyl-L-ornithine:L-glutamate N-acetyltransferase, EC 2.3.1.35
   L-Glutamate + N-Acetylornithine <=> Ornithine + N-Acetyl-L-glutamate  (cytosol)
   Genes: LF65_RS24615

9. L-ornithine ammonia-lyase (cyclizing; L-proline-forming), EC 4.3.1.12
   Ornithine => NH3 + L-Proline  (cytosol)
   Genes: LF65_RS12535

10. N2-Acetyl-L-ornithine amidohydrolase, EC 3.5.1.14, 3.5.1.16
   H2O + N-Acetylornithine <=> Acetate + Ornithine  (cytosol)
   Genes: LF65_RS10515

11. Carbamoyl-phosphate:L-ornithine carbamoyltransferase, EC 2.1.3.3
   Ornithine + Carbamoylphosphate => Phosphate + H+ + Citrulline  (cytosol)
   Genes: LF65_RS14885 and LF65_RS10520 and LF65_RS24630

12. L-ornithine carboxy-lyase (putrescine-forming), EC 4.1.1.17
   Ornithine + H+ => CO2 + Putrescine  (cytosol)

13. ATP:N-acetyl-L-glutamate 5-phosphotransferase, EC 2.7.2.8
   ATP + N-Acetyl-L-glutamate <=> ADP + n-acetylglutamyl-phosphate  (cytosol)
   Genes: LF65_RS24620

14. N-acetyl-L-glutamate-5-semialdehyde:NADP+ 5-oxidoreductase (phosphrylating), EC 1.2.1.38
   NADPH + H+ + n-acetylglutamyl-phosphate => NADP + Phosphate + 2-Acetamido-5-oxopentanoate  (cytosol)
   Genes: LF65_RS24610

15. 4-Guanidinobutanamide amidohydrolase, EC 3.5.1.4
   H2O + 4-Guanidinobutanamide => NH3 + 4-Guanidinobutanoate  (cytosol)
   Genes: LF65_RS26165

16. L-arginine carboxy-lyase (agmatine-forming), EC 4.1.1.19
   L-Arginine + H+ => CO2 + Agmatine  (cytosol)
   Genes: LF65_RS24095

17. Agmatine iminohydrolase, EC 3.5.3.12
   H2O + Agmatine => NH3 + N-Carbamoylputrescine  (cytosol)
   Genes: LF65_RS10235

18. 4-Aminobutyraldehyde:NAD+ oxidoreductase, EC 1.2.1.3
   H2O + NADP + 4-Aminobutanal => NADPH + 2 H+ + GABA  (cytosol)
   Genes: LF65_RS03900 and LF65_RS10415

19. 4-aminobutanal:NAD+ 1-oxidoreductase, EC 1.2.1.-, 1.2.1.19, 1.2.1.3
   H2O + NAD + 4-Aminobutanal => NADH + 2 H+ + GABA  (cytosol)
   Genes: LF65_RS03900 and LF65_RS10415

20. Urea-1-carboxylate amidohydrolase, EC 3.5.1.54
   H2O + 3 H+ + Allophanate => 2 CO2 + 2 NH3  (cytosol)
   Genes: LF65_RS13120 and LF65_RS13115

Genes: LF65_RS00120, LF65_RS24615, LF65_RS12535, LF65_RS24625, LF65_RS26165, LF65_RS24095, LF65_RS24620, LF65_RS28160, LF65_RS10515, LF65_RS03900, LF65_RS10415, LF65_RS00125, LF65_RS24610, LF65_RS13120, LF65_RS13115, LF65_RS10235, LF65_RS14885, LF65_RS10520, LF65_RS24630